tRNA charging in an organism or community that the file does not name
Subsystem of iEhel (maureencarey/paradigm), a genome-scale metabolic model of an organism or community that the file does not name. It holds 21 reactions and 1 gene.
The model file names no subsystems; reactions are grouped by the subsystem or pathway that their identifiers have in BiGG, VMH, KEGG or MetaCyc, so a group may be only a fragment of its pathway.

1. Alanyl-tRNA synthetase, EC 6.1.1.7
   L-Alanine + ATP + TRNA(Ala) => L-Alanyl-tRNA(Ala) + AMP + Diphosphate  (cytoplasm)
   MetaNetX MNXR95701

2. Arginyl-tRNA synthetase, EC 6.1.1.19
   L-Arginine + ATP + TRNA(Arg) => AMP + L-Arginyl-tRNA(Arg) + Diphosphate  (cytoplasm)
   KEGG R03646; MetaNetX MNXR95950

3. Aspartyl-tRNA synthetase, EC 6.1.1.23, 6.1.1.12
   L-Aspartate + ATP + TRNA(Asp) => AMP + L-Aspartyl-tRNA(Asp) + Diphosphate  (cytoplasm)
   KEGG R05577; MetaNetX MNXR96101

4. Lysyl-tRNA synthetase, EC 6.1.1.6
   ATP + L-Lysine + TRNA(Lys) => AMP + L-Lysine-tRNA (Lys) + Diphosphate  (cytoplasm)
   KEGG R03658; MetaNetX MNXR101264

5. Valyl-tRNA synthetase, EC 6.1.1.9
   ATP + TRNA(Val) + L-Valine => AMP + Diphosphate + L-Valyl-tRNA(Val)  (cytoplasm)
   KEGG R03665; MetaNetX MNXR105186

6. Phenylalanyl-tRNA synthetase, EC 6.1.1.20
   ATP + L-Phenylalanine + TRNA(Phe) => AMP + L-Phenylalanyl-tRNA(Phe) + Diphosphate  (cytoplasm)
   KEGG R03660; MetaNetX MNXR102634

7. Cysteinyl-tRNA synthetase, EC 6.1.1.16, 6.1.1.15
   ATP + L-Cysteine + TRNA(Cys) => AMP + L-Cysteinyl-tRNA(Cys) + Diphosphate  (cytoplasm)
   KEGG R03650; MetaNetX MNXR97018

8. Leucyl-tRNA synthetase, EC 6.1.1.4
   ATP + L-Leucine + TRNA(Leu) => AMP + L-Leucyl-tRNA(Leu) + Diphosphate  (cytoplasm)
   KEGG R03657; MetaNetX MNXR101053

9. Methionyl-tRNA synthetase, EC 6.1.1.10
   ATP + L-Methionine + TRNA(Met) => AMP + L-Methionyl-tRNA (Met) + Diphosphate  (cytoplasm)
   KEGG R03659; MetaNetX MNXR101488

10. Threonyl-tRNA synthetase, EC 6.1.1.3
   ATP + L-Threonine + TRNA(Thr) => AMP + Diphosphate + L-Threonyl-tRNA(Thr)  (cytoplasm)
   KEGG R03663; MetaNetX MNXR104848

11. Tryptophanyl-tRNA synthetase, EC 6.1.1.2
   ATP + TRNA(Trp) + L-Tryptophan => AMP + Diphosphate + L-Tryptophanyl-tRNA(Trp)  (cytoplasm)
   KEGG R03664; MetaNetX MNXR104948

12. Asparaginyl-tRNA synthetase, EC 6.1.1.22
   L-Asparagine + ATP + TRNA Asn => AMP + L-Asparaginyl-tRNA(Asn) + Diphosphate  (cytoplasm)
   KEGG R03648; MetaNetX MNXR96064

13. Glutaminyl-tRNA synthetase, EC 6.1.1.18
   ATP + L-Glutamine + TRNA(Gln) => AMP + L-Glutaminyl-tRNA(Gln) + Diphosphate  (cytoplasm)
   KEGG R03652; MetaNetX MNXR100257

14. Glycyl-tRNA synthetase, EC 6.1.1.14
   ATP + Glycine + TRNA(Gly) => AMP + Glycyl-tRNA(Gly) + Diphosphate  (cytoplasm)
   KEGG R03654; MetaNetX MNXR100365

15. Histidyl-tRNA synthetase, EC 6.1.1.21
   ATP + L-Histidine + TRNA(His) => AMP + L-Histidyl-tRNA(His) + Diphosphate  (cytoplasm)
   KEGG R03655; MetaNetX MNXR100643

16. Isoleucyl-tRNA synthetase, EC 6.1.1.5
   ATP + L-Isoleucine + TRNA(Ile) => AMP + L-Isoleucyl-tRNA(Ile) + Diphosphate  (cytoplasm)
   KEGG R03656; MetaNetX MNXR100820

17. Prolyl-tRNA synthetase, EC 6.1.1.15
   ATP + L-Proline + TRNA(Pro) => AMP + Diphosphate + L-Prolyl-tRNA(Pro)  (cytoplasm)
   KEGG R03661; MetaNetX MNXR103208

18. Seryl-tRNA synthetase, EC 6.1.1.11
   ATP + L-Serine + TRNA(Ser) => AMP + Diphosphate + L-Seryl-tRNA(Ser)  (cytoplasm)
   KEGG R03662; MetaNetX MNXR104350

19. Tyrosyl-tRNA synthetase, EC 6.1.1.1
   ATP + TRNA(Tyr) + L-Tyrosine => AMP + Diphosphate + L-Tyrosyl-tRNA(Tyr)  (cytoplasm)
   KEGG R02918; MetaNetX MNXR105001

20. Asparaginyl tRNA synthetase, EC 6.1.1.22
   L-Asparagine + ATP + TRNA Asn => AMP + L-Asparaginyl-tRNA(Asn) + H+ + Diphosphate  (cytoplasm)
   Genes: EHEL_091690
   KEGG R03648; MetaNetX MNXR96064

21. Seryl-tRNA synthetase (selenocystein), EC 6.1.1.11
   ATP + L-Serine + TRNA(SeCys) => AMP + Diphosphate + L-Seryl-tRNA(Sec)  (cytoplasm)
   MetaNetX MNXR104309